A KEGG organism pathway
Organism: Xenorhabdus budapestensis (Prokaryotes > Bacteria > Enterobacteria > Xenorhabdus) (part 3 of 8)
Projected from a reference pathway through KEGG orthologs, so not all of it need apply to this organism.

Reaction sequence 18 (genes listed for only part of it)
3. New starting compound: L-Tyrosine <=> Iminoglycine. L-Tyrosine + S-Adenosyl-L-methionine + Reduced acceptor <=> Iminoglycine + 4-Cresol + 5'-Deoxyadenosine + L-Methionine + Acceptor (R10246, EC 4.1.99.19). Catalysed by 2-iminoacetate synthase: thiH (HGO23_01590).
4. 1-Deoxy-D-xylulose 5-phosphate + Iminoglycine + Thiocarboxy-[sulfur-carrier protein] <=> 2-[(2R,5Z)-2-Carboxy-4-methylthiazol-5(2H)-ylidene]ethyl phosphate. 1-Deoxy-D-xylulose 5-phosphate + Iminoglycine + Thiocarboxy-[sulfur-carrier protein] <=> 2-[(2R,5Z)-2-Carboxy-4-methylthiazol-5(2H)-ylidene]ethyl phosphate + Sulfur-carrier protein + 2 H2O (R10247, EC 2.8.1.10). Catalysed by thiazole synthase: HGO23_01595.
5. 2-[(2R,5Z)-2-Carboxy-4-methylthiazol-5(2H)-ylidene]ethyl phosphate <=> 2-(2-Carboxy-4-methylthiazol-5-yl)ethyl phosphate. Reaction R09977. No gene is listed for this step.
6. New starting compound: Aminoimidazole ribotide <=> 4-Amino-2-methyl-5-(phosphooxymethyl)pyrimidine. Aminoimidazole ribotide + S-Adenosyl-L-methionine <=> 4-Amino-2-methyl-5-(phosphooxymethyl)pyrimidine + 5'-Deoxyadenosine + L-Methionine + Formate + CO (R03472, EC 4.1.99.17). Catalysed by phosphomethylpyrimidine synthase: thiC (HGO23_01615).
7. 4-Amino-2-methyl-5-(phosphooxymethyl)pyrimidine <=> 4-Amino-5-hydroxymethyl-2-methylpyrimidine diphosphate. ATP + 4-Amino-2-methyl-5-(phosphooxymethyl)pyrimidine <=> ADP + 4-Amino-5-hydroxymethyl-2-methylpyrimidine diphosphate (R04509, EC 2.7.4.7). Catalysed by hydroxymethylpyrimidine/phosphomethylpyrimidine kinase: thiD (HGO23_08530).
8. 4-Amino-5-hydroxymethyl-2-methylpyrimidine diphosphate + 2-(2-Carboxy-4-methylthiazol-5-yl)ethyl phosphate <=> Thiamin monophosphate. 4-Amino-5-hydroxymethyl-2-methylpyrimidine diphosphate + 2-(2-Carboxy-4-methylthiazol-5-yl)ethyl phosphate <=> Thiamin monophosphate + Diphosphate + CO2 (R10712, EC 2.5.1.3). Catalysed by thiamine-phosphate pyrophosphorylase: thiE (HGO23_01610).
9. Thiamin monophosphate <=> Thiamin diphosphate. ATP + Thiamin monophosphate <=> ADP + Thiamin diphosphate (R00617, EC 2.7.4.16). Catalysed by thiamine-monophosphate kinase: thiL (HGO23_03815).

Reaction sequence 19
1. ADP <=> dADP. dADP + Thioredoxin disulfide + H2O <=> Thioredoxin + ADP (R02017, EC 1.17.4.1). Catalysed by ribonucleoside-diphosphate reductase alpha chain: nrdA (HGO23_07985); ribonucleoside-diphosphate reductase beta chain: nrdB (HGO23_07990).
2. dADP <=> dATP. ATP + dADP <=> ADP + dATP (R01137, EC 2.7.4.6). Catalysed by nucleoside-diphosphate kinase: ndk (HGO23_06980).
3. New starting compound: GDP <=> dGDP. dGDP + Thioredoxin disulfide + H2O <=> GDP + Thioredoxin (R02019, EC 1.17.4.1). Catalysed by ribonucleoside-diphosphate reductase alpha chain: nrdA; ribonucleoside-diphosphate reductase beta chain: nrdB.
4. dGDP <=> dGTP. ATP + dGDP <=> ADP + dGTP (R01857, EC 2.7.4.6). Catalysed by nucleoside-diphosphate kinase: ndk.
5. New starting compound: CDP <=> dCDP. dCDP + Thioredoxin disulfide + H2O <=> Thioredoxin + CDP (R02024, EC 1.17.4.1). Catalysed by ribonucleoside-diphosphate reductase alpha chain: nrdA; ribonucleoside-diphosphate reductase beta chain: nrdB.
6. dCDP <=> dCTP. ATP + dCDP <=> ADP + dCTP (R02326, EC 2.7.4.6). Catalysed by nucleoside-diphosphate kinase: ndk.
7. New starting compound: UDP <=> dUDP. dUDP + Thioredoxin disulfide + H2O <=> Thioredoxin + UDP (R02018, EC 1.17.4.1). Catalysed by ribonucleoside-diphosphate reductase alpha chain: nrdA; ribonucleoside-diphosphate reductase beta chain: nrdB.
8. dUDP <=> dUTP. ATP + dUDP <=> ADP + dUTP (R02331, EC 2.7.4.6). Catalysed by nucleoside-diphosphate kinase: ndk.

Reaction sequence 20
1. Oxaloacetate <=> Phosphoenolpyruvate. ATP + Oxaloacetate <=> ADP + Phosphoenolpyruvate + CO2 (R00341, EC 4.1.1.49). Catalysed by phosphoenolpyruvate carboxykinase (ATP): pckA (HGO23_00405).
2. Phosphoenolpyruvate <=> 2-Phospho-D-glycerate. 2-Phospho-D-glycerate <=> Phosphoenolpyruvate + H2O (R00658, EC 4.2.1.11). Catalysed by enolase 1/2/3: eno (HGO23_03925).
3. 2-Phospho-D-glycerate <=> 3-Phospho-D-glycerate (R01518, EC 5.4.2.11). Catalysed by 2,3-bisphosphoglycerate-dependent phosphoglycerate mutase: gpmA (HGO23_13330); 2,3-bisphosphoglycerate-dependent phosphoglycerate mutase: gpmB (HGO23_03505).
4. 3-Phospho-D-glycerate <=> 3-Phospho-D-glyceroyl phosphate. ATP + 3-Phospho-D-glycerate <=> ADP + 3-Phospho-D-glyceroyl phosphate (R01512, EC 2.7.2.3). Catalysed by phosphoglycerate kinase: pgk (HGO23_05310).
5. 3-Phospho-D-glyceroyl phosphate <=> D-Glyceraldehyde 3-phosphate. D-Glyceraldehyde 3-phosphate + Orthophosphate + NAD+ <=> 3-Phospho-D-glyceroyl phosphate + NADH + H+ (R01061, EC 1.2.1.12). Catalysed by glyceraldehyde 3-phosphate dehydrogenase (phosphorylating): gapA (HGO23_09485).
6. D-Glyceraldehyde 3-phosphate <=> Glycerone phosphate (R01015, EC 5.3.1.1). Catalysed by triosephosphate isomerase (TIM): tpiA (HGO23_18870).
7. Glycerone phosphate + D-Glyceraldehyde 3-phosphate <=> D-Fructose 1,6-bisphosphate. D-Fructose 1,6-bisphosphate <=> Glycerone phosphate + D-Glyceraldehyde 3-phosphate (R01068, EC 4.1.2.13). Catalysed by fructose-bisphosphate aldolase, class II: fbaA (HGO23_05315); fructose-bisphosphate aldolase, class I: fbaB (HGO23_08535).
8. D-Fructose 1,6-bisphosphate <=> D-Fructose 6-phosphate. D-Fructose 1,6-bisphosphate + H2O <=> D-Fructose 6-phosphate + Orthophosphate (R00762, EC 3.1.3.11). Catalysed by fructose-1,6-bisphosphatase I: fbp (HGO23_17820).

Reaction sequence 21
1. L-Glutamyl-tRNA(Glu) <=> (S)-4-Amino-5-oxopentanoate. Reaction R04109 (hemA), as in step 2 of reaction sequence 8.
2. (S)-4-Amino-5-oxopentanoate <=> 5-Aminolevulinate. Reaction R02272 (hemL), as in step 3 of reaction sequence 8.
3. 5-Aminolevulinate <=> Porphobilinogen. Reaction R00036 (hemB), as in step 4 of reaction sequence 8.
4. Porphobilinogen <=> Hydroxymethylbilane. Reaction R00084 (hemC), as in step 5 of reaction sequence 8.
5. Hydroxymethylbilane <=> Uroporphyrinogen III. Reaction R03165 (hemD), as in step 6 of reaction sequence 8.
6. Uroporphyrinogen III <=> Precorrin 2. 2 S-Adenosyl-L-methionine + Uroporphyrinogen III <=> 2 S-Adenosyl-L-homocysteine + Precorrin 2 (R03194, EC 2.1.1.107). Catalysed by uroporphyrin-III C-methyltransferase / precorrin-2 dehydrogenase / sirohydrochlorin ferrochelatase: cobA (HGO23_16445); uroporphyrin-III C-methyltransferase: cobA (HGO23_10415); uroporphyrin-III C-methyltransferase: hemX (HGO23_18185).
7. Precorrin 2 <=> Sirohydrochlorin. Precorrin 2 + NAD+ <=> Sirohydrochlorin + NADH + H+ (R03947, EC 1.3.1.76). Catalysed by uroporphyrin-III C-methyltransferase / precorrin-2 dehydrogenase / sirohydrochlorin ferrochelatase: cobA.
8. Sirohydrochlorin <=> Siroheme. Siroheme + 2 H+ <=> Fe2+ + Sirohydrochlorin (R02864, EC 4.99.1.4). Catalysed by uroporphyrin-III C-methyltransferase / precorrin-2 dehydrogenase / sirohydrochlorin ferrochelatase: cobA.

Reaction sequence 22
1. GTP <=> Formamidopyrimidine nucleoside triphosphate. Reaction R00428 (folE), as in step 1 of reaction sequence 3.
2. Formamidopyrimidine nucleoside triphosphate <=> 2,5-Diaminopyrimidine nucleoside triphosphate. Reaction R05046 (folE), as in step 2 of reaction sequence 3.
3. 2,5-Diaminopyrimidine nucleoside triphosphate <=> 2,5-Diamino-6-(5'-triphosphoryl-3',4'-trihydroxy-2'-oxopentyl)-amino-4-oxopyrimidine. Reaction R05048 (folE), as in step 3 of reaction sequence 3.
4. 2,5-Diamino-6-(5'-triphosphoryl-3',4'-trihydroxy-2'-oxopentyl)-amino-4-oxopyrimidine <=> 7,8-Dihydroneopterin 3'-triphosphate. Reaction R04639 (folE), as in step 4 of reaction sequence 3.
5. 7,8-Dihydroneopterin 3'-triphosphate <=> 6-Carboxy-5,6,7,8-tetrahydropterin. 7,8-Dihydroneopterin 3'-triphosphate + H2O <=> 6-Carboxy-5,6,7,8-tetrahydropterin + Acetaldehyde + Triphosphate (R09959, EC 4.1.2.50). Catalysed by 6-pyruvoyltetrahydropterin/6-carboxytetrahydropterin synthase: queD (HGO23_16465).
6. 6-Carboxy-5,6,7,8-tetrahydropterin <=> 7-Carboxy-7-carbaguanine. 6-Carboxy-5,6,7,8-tetrahydropterin <=> 7-Carboxy-7-carbaguanine + Ammonia (R10002, EC 4.3.99.3). Catalysed by 7-carboxy-7-deazaguanine synthase: queE (HGO23_16470).
7. 7-Carboxy-7-carbaguanine <=> 7-Cyano-7-carbaguanine. 2 ATP + Ammonia + 7-Carboxy-7-carbaguanine <=> 2 AMP + 2 Diphosphate + 7-Cyano-7-carbaguanine (R09978, EC 6.3.4.20). Catalysed by 7-cyano-7-deazaguanine synthase: queC (HGO23_16090).
8. 7-Cyano-7-carbaguanine <=> 7-Aminomethyl-7-carbaguanine. 7-Aminomethyl-7-carbaguanine + 2 NADP+ <=> 7-Cyano-7-carbaguanine + 2 NADPH + 2 H+ (R07605, EC 1.7.1.13). Catalysed by 7-cyano-7-deazaguanine reductase: queF (HGO23_16755).

Reaction sequence 23
1. Phosphoenolpyruvate + D-Erythrose 4-phosphate <=> 2-Dehydro-3-deoxy-D-arabino-heptonate 7-phosphate. Phosphoenolpyruvate + D-Erythrose 4-phosphate + H2O <=> 2-Dehydro-3-deoxy-D-arabino-heptonate 7-phosphate + Orthophosphate (R01826, EC 2.5.1.54). Catalysed by 3-deoxy-7-phosphoheptulonate synthase: HGO23_09070, aroG (HGO23_13335), HGO23_13995.
2. 2-Dehydro-3-deoxy-D-arabino-heptonate 7-phosphate <=> 3-Dehydroquinate. 2-Dehydro-3-deoxy-D-arabino-heptonate 7-phosphate <=> 3-Dehydroquinate + Orthophosphate (R03083, EC 4.2.3.4). Catalysed by 3-dehydroquinate synthase: aroB (HGO23_00345).
3. 3-Dehydroquinate <=> 3-Dehydroshikimate. 3-Dehydroquinate <=> 3-Dehydroshikimate + H2O (R03084, EC 4.2.1.10). Catalysed by 3-dehydroquinate dehydratase II: aroQ (HGO23_01895).
4. 3-Dehydroshikimate <=> Shikimate. Shikimate + NADP+ <=> 3-Dehydroshikimate + NADPH + H+ (R02413, EC 1.1.1.25). Catalysed by shikimate dehydrogenase: aroE (HGO23_18405).
5. Shikimate <=> Shikimate 3-phosphate. ATP + Shikimate <=> ADP + Shikimate 3-phosphate (R02412, EC 2.7.1.71). Catalysed by shikimate kinase: aroK (HGO23_00350), aroL (HGO23_14105).
6. Shikimate 3-phosphate <=> 5-O-(1-Carboxyvinyl)-3-phosphoshikimate. Phosphoenolpyruvate + Shikimate 3-phosphate <=> Orthophosphate + 5-O-(1-Carboxyvinyl)-3-phosphoshikimate (R03460, EC 2.5.1.19). Catalysed by 3-phosphoshikimate 1-carboxyvinyltransferase: aroA (HGO23_12375).
7. 5-O-(1-Carboxyvinyl)-3-phosphoshikimate <=> Chorismate. 5-O-(1-Carboxyvinyl)-3-phosphoshikimate <=> Chorismate + Orthophosphate (R01714, EC 4.2.3.5). Catalysed by chorismate synthase: aroC (HGO23_07440).

Reaction sequence 24
1. D-Erythrose 4-phosphate <=> 4-Phospho-D-erythronate. D-Erythrose 4-phosphate + NAD+ + H2O <=> 4-Phospho-D-erythronate + NADH + H+ (R01825, EC 1.2.1.72). Catalysed by D-erythrose 4-phosphate dehydrogenase: epd (HGO23_05305).
2. 4-Phospho-D-erythronate <=> 2-Oxo-3-hydroxy-4-phosphobutanoate. 4-Phospho-D-erythronate + NAD+ <=> 2-Oxo-3-hydroxy-4-phosphobutanoate + NADH + H+ (R04210, EC 1.1.1.290). Catalysed by erythronate-4-phosphate dehydrogenase: pdxB (HGO23_07505).
3. 2-Oxo-3-hydroxy-4-phosphobutanoate <=> O-Phospho-4-hydroxy-L-threonine. O-Phospho-4-hydroxy-L-threonine + 2-Oxoglutarate <=> 2-Oxo-3-hydroxy-4-phosphobutanoate + L-Glutamate (R05085, EC 2.6.1.52). Catalysed by phosphoserine aminotransferase: serC (HGO23_12380).
4. O-Phospho-4-hydroxy-L-threonine <=> 2-Amino-3-oxo-4-phosphonooxybutyrate. O-Phospho-4-hydroxy-L-threonine + NAD+ <=> 2-Amino-3-oxo-4-phosphonooxybutyrate + NADH + H+ (R05681, EC 1.1.1.262). Catalysed by 4-hydroxythreonine-4-phosphate dehydrogenase: pdxA (HGO23_16975).
5. 2-Amino-3-oxo-4-phosphonooxybutyrate <=> 3-Amino-2-oxopropyl phosphate. 2-Amino-3-oxo-4-phosphonooxybutyrate <=> 3-Amino-2-oxopropyl phosphate + CO2 (R07406, EC 1.1.1.262). Catalysed by 4-hydroxythreonine-4-phosphate dehydrogenase: pdxA.
6. 3-Amino-2-oxopropyl phosphate <=> Pyridoxine phosphate. 3-Amino-2-oxopropyl phosphate + 1-Deoxy-D-xylulose 5-phosphate <=> Pyridoxine phosphate + Orthophosphate + 2 H2O (R05838, EC 2.6.99.2). Catalysed by pyridoxine 5-phosphate synthase: pdxJ (HGO23_06400).
7. Pyridoxine phosphate <=> Pyridoxal phosphate. Pyridoxine phosphate + Oxygen <=> Hydrogen peroxide + Pyridoxal phosphate (R00278, EC 1.4.3.5). Catalysed by pyridoxamine 5'-phosphate oxidase: pdxH (HGO23_09195).

Reaction sequence 25
1. D-Fructose 6-phosphate <=> D-Glucosamine 6-phosphate. L-Glutamine + D-Fructose 6-phosphate <=> L-Glutamate + D-Glucosamine 6-phosphate (R00768, EC 2.6.1.16). Catalysed by glutamine---fructose-6-phosphate transaminase (isomerizing): glmS (HGO23_00140).
2. D-Glucosamine 6-phosphate <=> alpha-D-Glucosamine 1-phosphate. alpha-D-Glucosamine 1-phosphate <=> D-Glucosamine 6-phosphate (R02060, EC 5.4.2.10). Catalysed by phosphoglucosamine mutase: glmM (HGO23_17735).
3. alpha-D-Glucosamine 1-phosphate <=> N-Acetyl-alpha-D-glucosamine 1-phosphate. Acetyl-CoA + alpha-D-Glucosamine 1-phosphate <=> CoA + N-Acetyl-alpha-D-glucosamine 1-phosphate (R05332, EC 2.3.1.157). Catalysed by bifunctional UDP-N-acetylglucosamine pyrophosphorylase / glucosamine-1-phosphate N-acetyltransferase: glmU (HGO23_00145).
4. N-Acetyl-alpha-D-glucosamine 1-phosphate <=> UDP-N-acetyl-alpha-D-glucosamine. UTP + N-Acetyl-alpha-D-glucosamine 1-phosphate <=> Diphosphate + UDP-N-acetyl-alpha-D-glucosamine (R00416, EC 2.7.7.23). Catalysed by bifunctional UDP-N-acetylglucosamine pyrophosphorylase / glucosamine-1-phosphate N-acetyltransferase: glmU.
5. UDP-N-acetyl-alpha-D-glucosamine <=> UDP-N-acetyl-3-(1-carboxyvinyl)-D-glucosamine. Phosphoenolpyruvate + UDP-N-acetyl-alpha-D-glucosamine <=> UDP-N-acetyl-3-(1-carboxyvinyl)-D-glucosamine + Orthophosphate (R00660, EC 2.5.1.7). Catalysed by UDP-N-acetylglucosamine 1-carboxyvinyltransferase: murA (HGO23_02065).
6. UDP-N-acetyl-3-(1-carboxyvinyl)-D-glucosamine <=> UDP-N-acetylmuramate. UDP-N-acetylmuramate + NAD+ <=> UDP-N-acetyl-3-(1-carboxyvinyl)-D-glucosamine + NADH + H+ (R03191, EC 1.3.1.98). Catalysed by UDP-N-acetylmuramate dehydrogenase: murB (HGO23_18660). Alternatively: UDP-N-acetylmuramate + NADP+ <=> UDP-N-acetyl-3-(1-carboxyvinyl)-D-glucosamine + NADPH + H+ (R03192, EC 1.3.1.98). Catalysed by UDP-N-acetylmuramate dehydrogenase: murB.

Reaction sequence 26 (genes listed for only part of it)
1. Oxaloacetate + Propanoyl-CoA <=> 2-Methylcitrate. 2-Methylcitrate + CoA <=> Propanoyl-CoA + Oxaloacetate + H2O (R00931, EC 2.3.3.5). Catalysed by 2-methylcitrate synthase: prpC.
2. 2-Methylcitrate <=> 2-Methyl-trans-aconitate. Reaction R11263. No gene is listed for this step.
3. 2-Methyl-trans-aconitate <=> (Z)-But-2-ene-1,2,3-tricarboxylate. Reaction R11264. No gene is listed for this step.
- Alternative to steps 2-3: 2-Methylcitrate <=> (Z)-But-2-ene-1,2,3-tricarboxylate. 2-Methylcitrate <=> (Z)-But-2-ene-1,2,3-tricarboxylate + H2O (R04424, EC 4.2.1.79). Catalysed by 2-methylcitrate dehydratase: HGO23_14960.
4. (Z)-But-2-ene-1,2,3-tricarboxylate <=> (2S,3R)-3-Hydroxybutane-1,2,3-tricarboxylate. (2S,3R)-3-Hydroxybutane-1,2,3-tricarboxylate <=> (Z)-But-2-ene-1,2,3-tricarboxylate + H2O (R04425, EC 4.2.1.99). Catalysed by aconitate hydratase 2 / 2-methylisocitrate dehydratase: acnB; aconitate hydratase A / 2-methylisocitrate dehydratase: acnA.
5. (2S,3R)-3-Hydroxybutane-1,2,3-tricarboxylate <=> Succinate. (2S,3R)-3-Hydroxybutane-1,2,3-tricarboxylate <=> Pyruvate + Succinate (R00409, EC 4.1.3.30). Catalysed by isocitrate/methylisocitrate lyase: aceA (HGO23_04945); methylisocitrate lyase: prpB (HGO23_14950).
6. Succinate <=> Fumarate. Reaction R02164 (sdhA, HGO23_13425, sdhC, sdhD, frdA, HGO23_01725, frdC, frdD), as in step 8 of reaction sequence 5.
7. Fumarate <=> (S)-Malate. Reaction R01082 (fumC), as in step 9 of reaction sequence 5.
8. (S)-Malate <=> Oxaloacetate. Reaction R00342 (mdh), as in step 10 of reaction sequence 5.

Reaction sequence 27
1. Chorismate <=> Anthranilate. Chorismate + Ammonia <=> Anthranilate + Pyruvate + H2O (R00985, EC 4.1.3.27). Catalysed by anthranilate synthase component I: HGO23_09690; anthranilate synthase component II: HGO23_09685. Alternatively: Chorismate + L-Glutamine <=> Anthranilate + Pyruvate + L-Glutamate (R00986, EC 4.1.3.27). Catalysed by anthranilate synthase component I: HGO23_09690; anthranilate synthase component II: HGO23_09685.
2. Anthranilate <=> N-(5-Phospho-D-ribosyl)anthranilate. N-(5-Phospho-D-ribosyl)anthranilate + Diphosphate <=> Anthranilate + 5-Phospho-alpha-D-ribose 1-diphosphate (R01073, EC 2.4.2.18). Catalysed by anthranilate phosphoribosyltransferase: trpD (HGO23_09680).
3. N-(5-Phospho-D-ribosyl)anthranilate <=> 1-(2-Carboxyphenylamino)-1-deoxy-D-ribulose 5-phosphate (R03509, EC 5.3.1.24). Catalysed by indole-3-glycerol phosphate synthase / phosphoribosylanthranilate isomerase: trpCF (HGO23_09675).
4. 1-(2-Carboxyphenylamino)-1-deoxy-D-ribulose 5-phosphate <=> Indoleglycerol phosphate. 1-(2-Carboxyphenylamino)-1-deoxy-D-ribulose 5-phosphate <=> Indoleglycerol phosphate + CO2 + H2O (R03508, EC 4.1.1.48). Catalysed by indole-3-glycerol phosphate synthase / phosphoribosylanthranilate isomerase: trpCF.
5. Indoleglycerol phosphate <=> L-Tryptophan. L-Serine + Indoleglycerol phosphate <=> L-Tryptophan + D-Glyceraldehyde 3-phosphate + H2O (R02722, EC 4.2.1.20). Catalysed by tryptophan synthase alpha chain: trpA (HGO23_09665); tryptophan synthase beta chain: trpB (HGO23_09670).

Reaction sequence 28
1. L-Glutamine <=> Carbamoyl phosphate. 2 ATP + L-Glutamine + HCO3- + H2O <=> 2 ADP + Orthophosphate + L-Glutamate + Carbamoyl phosphate (R00575, EC 6.3.5.5). Catalysed by carbamoyl-phosphate synthase large subunit: carB (HGO23_03280); carbamoyl-phosphate synthase small subunit: carA (HGO23_03285).
2. Carbamoyl phosphate <=> N-Carbamoyl-L-aspartate. Carbamoyl phosphate + L-Aspartate <=> Orthophosphate + N-Carbamoyl-L-aspartate (R01397, EC 2.1.3.2). Catalysed by aspartate carbamoyltransferase catalytic subunit: pyrB (HGO23_17470); aspartate carbamoyltransferase regulatory subunit: HGO23_17605.
3. N-Carbamoyl-L-aspartate <=> (S)-Dihydroorotate. (S)-Dihydroorotate + H2O <=> N-Carbamoyl-L-aspartate (R01993, EC 3.5.2.3). Catalysed by dihydroorotase: HGO23_00540, pyrC (HGO23_12115).
4. (S)-Dihydroorotate <=> Orotate. (S)-Dihydroorotate + Quinone <=> Orotate + Hydroquinone (R01868, EC 1.3.5.2). Catalysed by dihydroorotate dehydrogenase: pyrD (HGO23_12260).
5. Orotate + 5-Phospho-alpha-D-ribose 1-diphosphate <=> Orotidine 5'-phosphate. Orotidine 5'-phosphate + Diphosphate <=> Orotate + 5-Phospho-alpha-D-ribose 1-diphosphate (R01870, EC 2.4.2.10). Catalysed by orotate phosphoribosyltransferase: pyrE (HGO23_19195).
6. Orotidine 5'-phosphate <=> UMP. Orotidine 5'-phosphate <=> UMP + CO2 (R00965, EC 4.1.1.23). Catalysed by orotidine-5'-phosphate decarboxylase: pyrF (HGO23_09775).

Reaction sequence 29
1. Acetyl-CoA + Oxaloacetate <=> Citrate. Reaction R00351 (HGO23_13445, prpC), as in step 1 of reaction sequence 5.
2. Citrate <=> cis-Aconitate. Reaction R01325 (acnB, acnA), as in step 2 of reaction sequence 5.
3. cis-Aconitate <=> Isocitrate. Reaction R01900 (acnB, acnA), as in step 2 of reaction sequence 5.
4. Isocitrate <=> Glyoxylate. Isocitrate <=> Succinate + Glyoxylate (R00479, EC 4.1.3.1). Catalysed by isocitrate/methylisocitrate lyase: aceA.
5. Acetyl-CoA + Glyoxylate <=> (S)-Malate. (S)-Malate + CoA <=> Acetyl-CoA + H2O + Glyoxylate (R00472, EC 2.3.3.9). Catalysed by malate synthase: aceB (HGO23_04940).
6. (S)-Malate <=> Oxaloacetate. Reaction R00342 (mdh), as in step 10 of reaction sequence 5.

Reaction sequence 30
1. UDP-glucose <=> UDP-glucuronate. UDP-glucose + H2O + 2 NAD+ <=> UDP-glucuronate + 2 NADH + 2 H+ (R00286, EC 1.1.1.22). Catalysed by UDPglucose 6-dehydrogenase: HGO23_09555.
2. UDP-glucuronate <=> UDP-L-Ara4O. UDP-glucuronate + NAD+ <=> UDP-L-Ara4O + CO2 + NADH + H+ (R07658, EC 1.1.1.305). Catalysed by UDP-4-amino-4-deoxy-L-arabinose formyltransferase / UDP-glucuronic acid dehydrogenase (UDP-4-keto-hexauronic acid decarboxylating): arnA (HGO23_09000).
3. UDP-L-Ara4O <=> UDP-L-Ara4N. UDP-L-Ara4O + L-Glutamate <=> UDP-L-Ara4N + 2-Oxoglutarate (R07659, EC 2.6.1.87). Catalysed by UDP-4-amino-4-deoxy-L-arabinose-oxoglutarate aminotransferase: arnB (HGO23_08990).
4. UDP-L-Ara4N <=> UDP-L-Ara4FN. 10-Formyltetrahydrofolate + UDP-L-Ara4N <=> Tetrahydrofolate + UDP-L-Ara4FN (R07660, EC 2.1.2.13). Catalysed by UDP-4-amino-4-deoxy-L-arabinose formyltransferase / UDP-glucuronic acid dehydrogenase (UDP-4-keto-hexauronic acid decarboxylating): arnA.
5. UDP-L-Ara4FN <=> Undecaprenyl phosphate alpha-L-Ara4FN. UDP-L-Ara4FN + di-trans,poly-cis-Undecaprenyl phosphate <=> Undecaprenyl phosphate alpha-L-Ara4FN + UDP (R07661, EC 2.4.2.53). Catalysed by undecaprenyl-phosphate 4-deoxy-4-formamido-L-arabinose transferase: arnC (HGO23_08995).
6. Undecaprenyl phosphate alpha-L-Ara4FN <=> Undecaprenyl phosphate alpha-L-Ara4N. Undecaprenyl phosphate alpha-L-Ara4FN + H2O <=> Undecaprenyl phosphate alpha-L-Ara4N + Formate (R07662, EC 3.5.1.-). Catalysed by undecaprenyl phosphate-alpha-L-ara4FN deformylase: HGO23_09005.

Reaction sequence 31
1. UDP <=> dUDP. Reaction R02018 (nrdA, nrdB), as in step 7 of reaction sequence 19.
2. dUDP <=> dUTP. Reaction R02331 (ndk), as in step 8 of reaction sequence 19.
3. dUTP <=> dUMP. dUTP + H2O <=> dUMP + Diphosphate (R02100, EC 3.6.1.23). Catalysed by dUTP diphosphatase: dut (HGO23_19185).
4. dUMP <=> dTMP. dUMP + 5,10-Methylenetetrahydrofolate <=> Dihydrofolate + dTMP (R02101, EC 2.1.1.45). Catalysed by thymidylate synthase: thyA (HGO23_16905).
5. dTMP <=> dTDP. ATP + dTMP <=> ADP + dTDP (R02094, EC 2.7.4.9). Catalysed by dTMP kinase: HGO23_08370.
6. dTDP <=> dTTP. ATP + dTDP <=> ADP + dTTP (R02093, EC 2.7.4.6). Catalysed by nucleoside-diphosphate kinase: ndk.

Reaction sequence 32
1. D-Glucose 1-phosphate <=> CDP-glucose. CTP + D-Glucose 1-phosphate <=> Diphosphate + CDP-glucose (R00956, EC 2.7.7.33). Catalysed by glucose-1-phosphate cytidylyltransferase: rfbF (HGO23_18915).
2. CDP-glucose <=> CDP-4-dehydro-6-deoxy-D-glucose. CDP-glucose <=> CDP-4-dehydro-6-deoxy-D-glucose + H2O (R02426, EC 4.2.1.45). Catalysed by CDP-glucose 4,6-dehydratase: rfbG (HGO23_18920).
3. CDP-4-dehydro-6-deoxy-D-glucose <=> CDP-4-dehydro-3,6-dideoxy-D-glucose. CDP-4-dehydro-3,6-dideoxy-D-glucose + NAD+ + H2O <=> CDP-4-dehydro-6-deoxy-D-glucose + NADH + H+ (R03391, EC 1.17.1.1). Catalysed by CDP-4-dehydro-6-deoxyglucose reductase, E3: HGO23_18910; CDP-4-dehydro-6-deoxyglucose reductase, E1: rfbH (HGO23_18925). Alternatively: CDP-4-dehydro-3,6-dideoxy-D-glucose + NADP+ + H2O <=> CDP-4-dehydro-6-deoxy-D-glucose + NADPH + H+ (R03392, EC 1.17.1.1). Catalysed by CDP-4-dehydro-6-deoxyglucose reductase, E3: HGO23_18910; CDP-4-dehydro-6-deoxyglucose reductase, E1: rfbH.
4. CDP-4-dehydro-3,6-dideoxy-D-glucose <=> CDP-3,6-dideoxy-D-glucose. CDP-3,6-dideoxy-D-glucose + NADP+ <=> CDP-4-dehydro-3,6-dideoxy-D-glucose + NADPH + H+ (R04265, EC 1.1.1.342). Catalysed by CDP-paratose synthetase: HGO23_18930.
5. CDP-3,6-dideoxy-D-glucose <=> CDP-3,6-dideoxy-D-mannose (R04266, EC 5.1.3.10). Catalysed by CDP-paratose 2-epimerase: HGO23_18935.

Reaction sequence 33
1. Ammonia <=> L-Glutamine. ATP + L-Glutamate + Ammonia <=> ADP + Orthophosphate + L-Glutamine (R00253, EC 6.3.1.2). Catalysed by glutamine synthetase: glnA (HGO23_01045).
2. L-Glutamine <=> Carbamoyl phosphate. Reaction R00575 (carB, carA), as in step 1 of reaction sequence 28.
3. Carbamoyl phosphate <=> L-Citrulline. Carbamoyl phosphate + L-Ornithine <=> Orthophosphate + L-Citrulline (R01398, EC 2.1.3.3). Catalysed by ornithine carbamoyltransferase: argF (HGO23_17435).
4. L-Citrulline <=> N-(L-Arginino)succinate. ATP + L-Citrulline + L-Aspartate <=> AMP + Diphosphate + N-(L-Arginino)succinate (R01954, EC 6.3.4.5). Catalysed by argininosuccinate synthase: HGO23_18735.
5. N-(L-Arginino)succinate <=> L-Arginine. N-(L-Arginino)succinate <=> Fumarate + L-Arginine (R01086, EC 4.3.2.1). Catalysed by argininosuccinate lyase: argH (HGO23_18730).
6. L-Arginine <=> CO2 + Ammonia. L-Arginine + 2 H2O <=> L-Ornithine + CO2 + 2 Ammonia (R13308, EC 3.5.3.27). Catalysed by arginine dihydrolase: HGO23_16745.

Reaction sequence 34
1. IMP <=> Xanthosine 5'-phosphate. IMP + NAD+ + H2O <=> Xanthosine 5'-phosphate + NADH + H+ (R01130, EC 1.1.1.205). Catalysed by IMP dehydrogenase: guaB (HGO23_08735).
2. Xanthosine 5'-phosphate <=> GMP. ATP + Xanthosine 5'-phosphate + Ammonia <=> AMP + Diphosphate + GMP (R01230, EC 6.3.5.2). Catalysed by GMP synthase (glutamine-hydrolysing): guaA (HGO23_08740), HGO23_15305. Alternatively: ATP + Xanthosine 5'-phosphate + L-Glutamine + H2O <=> AMP + Diphosphate + GMP + L-Glutamate (R01231, EC 6.3.5.2). Catalysed by GMP synthase (glutamine-hydrolysing): guaA, HGO23_15305.
3. GMP <=> GDP. ATP + GMP <=> ADP + GDP (R00332, EC 2.7.4.8). Catalysed by guanylate kinase: gmk (HGO23_00985).
4. GDP <=> GTP. ATP + GDP <=> ADP + GTP (R00330, EC 2.7.4.6). Catalysed by nucleoside-diphosphate kinase: ndk.

Reaction sequence 35
1. UMP <=> UDP. ATP + UMP <=> ADP + UDP (R00158, EC 2.7.4.22). Catalysed by uridylate kinase: pyrH (HGO23_16670).
2. UDP <=> UTP. ATP + UDP <=> ADP + UTP (R00156, EC 2.7.4.6). Catalysed by nucleoside-diphosphate kinase: ndk.
3. UTP <=> CTP. ATP + UTP + Ammonia <=> ADP + Orthophosphate + CTP (R00571, EC 6.3.4.2). Catalysed by CTP synthase: pyrG (HGO23_03920). Alternatively: ATP + UTP + L-Glutamine + H2O <=> ADP + Orthophosphate + CTP + L-Glutamate (R00573, EC 6.3.4.2). Catalysed by CTP synthase: pyrG.
4. CTP <=> CDP. ATP + CDP <=> ADP + CTP (R00570, EC 2.7.4.6). Catalysed by nucleoside-diphosphate kinase: ndk.

Reaction sequence 36
1. Sedoheptulose 7-phosphate <=> D-glycero-beta-D-manno-Heptose 7-phosphate (R05645, EC 5.3.1.28). Catalysed by D-sedoheptulose 7-phosphate isomerase: lpcA (HGO23_14230).
2. D-glycero-beta-D-manno-Heptose 7-phosphate <=> D-glycero-beta-D-manno-Heptose 1,7-bisphosphate. ATP + D-glycero-beta-D-manno-Heptose 7-phosphate <=> ADP + D-glycero-beta-D-manno-Heptose 1,7-bisphosphate (R05646, EC 2.7.1.167). Catalysed by D-beta-D-heptose 7-phosphate kinase / D-beta-D-heptose 1-phosphate adenosyltransferase: hldE (HGO23_17075).
3. D-glycero-beta-D-manno-Heptose 1,7-bisphosphate <=> D-glycero-beta-D-manno-Heptose 1-phosphate. D-glycero-beta-D-manno-Heptose 1,7-bisphosphate + H2O <=> D-glycero-beta-D-manno-Heptose 1-phosphate + Orthophosphate (R05647, EC 3.1.3.82). Catalysed by D-glycero-D-manno-heptose 1,7-bisphosphate phosphatase: gmhB (HGO23_16515).
4. D-glycero-beta-D-manno-Heptose 1-phosphate <=> ADP-D-glycero-beta-D-manno-heptose. ATP + D-glycero-beta-D-manno-Heptose 1-phosphate <=> Diphosphate + ADP-D-glycero-beta-D-manno-heptose (R05644, EC 2.7.7.70). Catalysed by D-beta-D-heptose 7-phosphate kinase / D-beta-D-heptose 1-phosphate adenosyltransferase: hldE.
5. ADP-D-glycero-beta-D-manno-heptose <=> ADP-L-glycero-beta-D-manno-heptose (R05176, EC 5.1.3.20). Catalysed by ADP-L-glycero-D-manno-heptose 6-epimerase: rfaD (HGO23_19075).

Reaction sequence 37
1. L-Aspartate <=> Iminoaspartate. L-Aspartate + Oxygen <=> Iminoaspartate + Hydrogen peroxide (R00481, EC 1.4.3.16). Catalysed by L-aspartate oxidase: nadB (HGO23_10010).
2. Iminoaspartate <=> Quinolinate. Quinolinate + 2 H2O + Orthophosphate <=> Iminoaspartate + Glycerone phosphate (R04292, EC 2.5.1.72). Catalysed by quinolinate synthase: nadA (HGO23_10000).
3. Quinolinate <=> Nicotinate D-ribonucleotide. Nicotinate D-ribonucleotide + Diphosphate + CO2 <=> Quinolinate + 5-Phospho-alpha-D-ribose 1-diphosphate (R03348, EC 2.4.2.19). Catalysed by nicotinate-nucleotide pyrophosphorylase (carboxylating): nadC (HGO23_10005).
4. Nicotinate D-ribonucleotide <=> Deamino-NAD+. ATP + Nicotinate D-ribonucleotide <=> Diphosphate + Deamino-NAD+ (R03005, EC 2.7.7.1, 2.7.7.18). Catalysed by nicotinate-nucleotide adenylyltransferase: nadD (HGO23_13750); HTH-type transcriptional regulator, transcriptional repressor of NAD biosynthesis genes: nadR (HGO23_03535).
5. Deamino-NAD+ <=> NAD+. ATP + Deamino-NAD+ + L-Glutamine + H2O <=> AMP + Diphosphate + NAD+ + L-Glutamate (R00257, EC 6.3.5.1). Catalysed by NAD+ synthase (glutamine-hydrolysing): HGO23_06880.

Reaction sequence 38
1. Pantothenate <=> D-4'-Phosphopantothenate. ATP + Pantothenate <=> ADP + D-4'-Phosphopantothenate (R03018, EC 2.7.1.33). Catalysed by type I pantothenate kinase: coaA (HGO23_18650).
2. D-4'-Phosphopantothenate <=> (R)-4'-Phosphopantothenoyl-L-cysteine. CTP + D-4'-Phosphopantothenate + L-Cysteine <=> CMP + Diphosphate + (R)-4'-Phosphopantothenoyl-L-cysteine (R04231, EC 6.3.2.5). Catalysed by phosphopantothenoylcysteine decarboxylase / phosphopantothenate---cysteine ligase: coaBC (HGO23_19180).
3. (R)-4'-Phosphopantothenoyl-L-cysteine <=> Pantetheine 4'-phosphate. (R)-4'-Phosphopantothenoyl-L-cysteine <=> Pantetheine 4'-phosphate + CO2 (R03269, EC 4.1.1.36). Catalysed by phosphopantothenoylcysteine decarboxylase / phosphopantothenate---cysteine ligase: coaBC.
4. Pantetheine 4'-phosphate <=> Dephospho-CoA. ATP + Pantetheine 4'-phosphate <=> Diphosphate + Dephospho-CoA (R03035, EC 2.7.7.3). Catalysed by pantetheine-phosphate adenylyltransferase: coaD (HGO23_19130).
5. Dephospho-CoA <=> CoA. ATP + Dephospho-CoA <=> ADP + CoA (R00130, EC 2.7.1.24). Catalysed by dephospho-CoA kinase: coaE (HGO23_15440).

Reaction sequence 39
1. Pimeloyl-[acyl-carrier protein] <=> 8-Amino-7-oxononanoate. Pimeloyl-[acyl-carrier protein] + L-Alanine <=> 8-Amino-7-oxononanoate + Acyl-carrier protein + CO2 (R10124, EC 2.3.1.47). Catalysed by 8-amino-7-oxononanoate synthase: bioF (HGO23_13265).
2. New starting compound: Pimeloyl-CoA <=> 8-Amino-7-oxononanoate. Pimeloyl-CoA + L-Alanine <=> 8-Amino-7-oxononanoate + CoA + CO2 (R03210, EC 2.3.1.47). Catalysed by 8-amino-7-oxononanoate synthase: bioF.
3. 8-Amino-7-oxononanoate <=> 7,8-Diaminononanoate. S-Adenosyl-L-methionine + 8-Amino-7-oxononanoate <=> S-Adenosyl-4-methylthio-2-oxobutanoate + 7,8-Diaminononanoate (R03231, EC 2.6.1.62). Catalysed by adenosylmethionine---8-amino-7-oxononanoate aminotransferase: bioA (HGO23_13275).
4. 7,8-Diaminononanoate <=> Dethiobiotin. ATP + 7,8-Diaminononanoate + CO2 <=> ADP + Orthophosphate + Dethiobiotin (R03182, EC 6.3.3.3). Catalysed by dethiobiotin synthetase: HGO23_09940, bioD (HGO23_13255).
5. Dethiobiotin <=> Biotin. Dethiobiotin + Sulfur donor + 2 S-Adenosyl-L-methionine + 2 e- + 2 H+ <=> Biotin + 2 L-Methionine + 2 5'-Deoxyadenosine (R01078, EC 2.8.1.6). Catalysed by biotin synthase: bioB (HGO23_13270).

Reaction sequence 40
1. 3,4-Dihydroxyphenylacetate <=> 2-Hydroxy-5-carboxymethylmuconate semialdehyde. 3,4-Dihydroxyphenylacetate + Oxygen <=> 2-Hydroxy-5-carboxymethylmuconate semialdehyde (R03303, EC 1.13.11.15). Catalysed by 3,4-dihydroxyphenylacetate 2,3-dioxygenase: hpaD (HGO23_05365).

Name of this pathway: Metabolic pathways - Xenorhabdus budapestensis
KEGG pathway xbu01100
